One subsystem of AGORA2 Acinetobacter lwoffii CIP 70 31, a genome-scale metabolic model of Acinetobacter lwoffii CIP 70 31, version 2.01: 8 reactions and 14 genes.

1. 2,2-iminodipropanoate:NAD+ oxidoreductase (L-alanine-forming)
   Alanopine + H2O + NAD+ <-> L-alanine + H+ + NADH + Pyruvate  (cytosol)
   Genes: WP_005103921.1

2. N-(D-1-carboxyethyl)-beta-alanine:NAD+ oxidoreductase(beta-alanine-forming)
   beta-Alanopine + H2O + NAD+ <-> beta-alanine + H+ + NADH + Pyruvate  (cytosol)
   Genes: F924_RS03430 or F924_RS06395

3. 3-Hydroxyisobutyryl-Coenzyme A Hydrolase, EC 3.1.2.4
   3-hydroxypropanoyl-CoA(4-) + H2O -> 3-hydroxypropionate + CoA + H+  (cytosol)
   Genes: F924_RS08055 or F924_RS01345

4. Aminobutyraldehyde Dehydrogenase, EC 1.2.1.-, 1.2.1.19, 1.2.1.3
   4-Aminobutanal + H2O + NAD+ -> 4-Aminobutanoate + 2 H+ + NADH  (cytosol)
   Genes: (F924_RS07985 or WP_005105071.1 or F924_RS16080 or WP_035342445.1) or (F924_RS06255 or WP_005103005.1)

5. 4-Aminobutyraldehyde:nad[c]+ oxidoreductase, EC 1.2.1.3
   4-Aminobutanal + H2O + NADP+ <-> 4-Aminobutanoate + 2 H+ + NADPH  (cytosol)
   Genes: F924_RS07985 or WP_005105071.1 or WP_035342445.1 or F924_RS16080

6. Aspartate 1-Decarboxylase, EC 4.1.1.11, 4.1.1.15
   L-aspartate + H+ -> beta-alanine + CO2  (cytosol)
   Genes: 1217667.3.1115.peg

7. beta-Alanyl-CoA cmmonia-lyase
   beta-Alanyl-CoA <-> H+ + Ammonium + acryloyl-CoA(4-)  (cytosol)
   Genes: F924_RS17445 or WP_005105422.1

8. Beta-Aminopropion Aldehyde:NAD+ Oxidoreductase
   beta-Aminopropion aldehyde + H2O + NAD+ -> beta-alanine + 2 H+ + NADH  (cytosol)
   Genes: F924_RS07985 or WP_035342445.1 or F924_RS16080 or WP_005105071.1

Subsystem: Beta-alanine metabolism